model_updatedBiggDatabase (BioSystemsUM/bit-analysis): Reactions with no subsystem (part 2 of 6)
Organism: an organism or community that the file does not name
767 reactions and 348 genes.

- akg c 2-Oxoglutarate + asp L c L-Aspartate ⇌ glu L c L-Glutamate + oaa c Oxaloacetate in the cytosol. akg c+asp L c⇌glu L c+oaa c (EC 2.6.1.1), encoded by WP_004087643 or WP_004087872.
- glu L c L-Glutamate + 3php c 3-Phosphohydroxypyruvate → pser L c O-Phospho-L-serine + akg c 2-Oxoglutarate in the cytosol. 3php c+glu L c→akg c+pser L c (EC 2.6.1.52), encoded by WP_004089288.
- akg c 2-Oxoglutarate + h c H+ + nadh c Nicotinamide adenine dinucleotide - reduced + gln L c L-Glutamine ⇌ 2 glu L c L-Glutamate + nad c Nicotinamide adenine dinucleotide in the cytosol. akg c+gln L c+h c+nadh c⇌2.0glu L c+nad c (EC 1.4.1.14), encoded by WP_004087265 and WP_004090066.
- h c H+ + glu L c L-Glutamate → 4abut c 4-Aminobutanoate + co2 c CO2 CO2 in the cytosol. glu L c+h c→4abut c+co2 c (EC 4.1.1.15), encoded by WP_004086027.
- 4abut c 4-Aminobutanoate + akg c 2-Oxoglutarate → sucsal c Succinic semialdehyde + glu L c L-Glutamate in the cytosol. 4abut c+akg c→glu L c+sucsal c (EC 2.6.1.19), encoded by WP_004087956 or WP_172632645.
- trnaglu c TRNA (Glu) + glu L c L-Glutamate + atp c ATP C10H12N5O13P3 → amp c AMP C10H12N5O7P + ppi c Diphosphate + glutrna c L-Glutamyl-tRNA(Glu) in the cytosol. atp c+glu L c+trnaglu c→amp c+glutrna c+ppi c (EC 6.1.1.17, 6.1.1.24), encoded by WP_004087207.
- h c H+ + nadph c Nicotinamide adenine dinucleotide phosphate - reduced + glutrna c L-Glutamyl-tRNA(Glu) → trnaglu c TRNA (Glu) + nadp c Nicotinamide adenine dinucleotide phosphate + glu1sa c L-Glutamate 1-semialdehyde in the cytosol. glutrna c+h c+nadph c→glu1sa c+nadp c+trnaglu c (EC 1.2.1.70), encoded by WP_004087933.
- glu1sa c L-Glutamate 1-semialdehyde ⇌ 5aop c 5-Amino-4-oxopentanoate in the cytosol. glu1sa c⇌5aop c (EC 5.4.3.8), encoded by WP_004087956.
- 2 5aop c 5-Amino-4-oxopentanoate → h c H+ + ppbng c Porphobilinogen + 2 h2o c H2O H2O in the cytosol. 2.05aop c→h c+2.0h2o c+ppbng c (EC 4.2.1.24), encoded by WP_004087582.
- h c H+ + amet c S-Adenosyl-L-methionine → co2 c CO2 CO2 + ametam c S-Adenosylmethioninamine in the cytosol. amet c+h c→ametam c+co2 c (EC 4.1.1.50), no gene assigned.
- ametam c S-Adenosylmethioninamine + spmd c Spermidine → h c H+ + sprm c Spermine C10H30N4 + 5mta c 5-Methylthioadenosine in the cytosol. ametam c+spmd c→5mta c+h c+sprm c (EC 2.5.1.22, 2.5.1.16), encoded by WP_004090129.
- pi c Phosphate + 5mta c 5-Methylthioadenosine → ade c Adenine + 5mdr1p c 5-Methylthio-5-deoxy-D-ribose 1-phosphate in the cytosol. 5mta c+pi c→ade c+5mdr1p c (EC 2.4.2.28), encoded by WP_011098251.
- 5mdr1p c 5-Methylthio-5-deoxy-D-ribose 1-phosphate ⇌ 5mdru1p c 5-Methylthio-5-deoxy-D-ribulose 1-phosphate in the cytosol. 5mdr1p c⇌5mdru1p c (EC 5.3.1.23), encoded by WP_004089732.
- 5mdru1p c 5-Methylthio-5-deoxy-D-ribulose 1-phosphate → dkmpp c 2,3-diketo-5-methylthio-1-phosphopentane + h2o c H2O H2O in the cytosol. 5mdru1p c→h2o c+dkmpp c (EC 4.2.1.109), encoded by WP_004572907.
- dkmpp c 2,3-diketo-5-methylthio-1-phosphopentane + h2o c H2O H2O + o2 c O2 O2 → pi c Phosphate + for c Formate + 2 h c H+ + 2kmb c 2-keto-4-methylthiobutyrate in the cytosol. h2o c+o2 c+dkmpp c→for c+2.0h c+pi c+2kmb c, no gene assigned.
- h c H+ + 2kmb c 2-keto-4-methylthiobutyrate + gln L c L-Glutamine → glu L c L-Glutamate + met L c L-Methionine in the cytosol. gln L c+h c+2kmb c→glu L c+met L c, no gene assigned.
- akg c 2-Oxoglutarate + tyr L c L-Tyrosine ⇌ glu L c L-Glutamate + 34hpp c 3-(4-Hydroxyphenyl)pyruvate in the cytosol. akg c+tyr L c⇌34hpp c+glu L c (EC 2.6.1.57, 2.6.1.5, 2.6.1.1, 2.6.1.9), encoded by WP_004087643 or WP_011097682 or WP_011097923 or WP_004087872.
- glu L c L-Glutamate + 34hpp c 3-(4-Hydroxyphenyl)pyruvate → akg c 2-Oxoglutarate + tyr L c L-Tyrosine in the cytosol. 34hpp c+glu L c→akg c+tyr L c (EC 2.6.1.57, 2.6.1.5, 2.6.1.1, 2.6.1.9), encoded by WP_011097682 or WP_004087643 or WP_011097923 or WP_004087872.
- akg c 2-Oxoglutarate + h c H+ + ichor c Isochorismate → co2 c CO2 CO2 + 2shchc c 2-Succinyl-6-hydroxy-2,4-cyclohexadiene-1-carboxylate + pyr c Pyruvate in the cytosol. akg c+h c+ichor c→2shchc c+co2 c+pyr c (EC 4.1.1.71, 4.2.99.20, 2.2.1.9, 2.5.1.64), no gene assigned.
- 2shchc c 2-Succinyl-6-hydroxy-2,4-cyclohexadiene-1-carboxylate → sucbz c O-Succinylbenzoate + h2o c H2O H2O in the cytosol. 2shchc c→h2o c+sucbz c (EC 4.2.1.113), no gene assigned.
- sucbz c O-Succinylbenzoate + atp c ATP C10H12N5O13P3 + coa c Coenzyme A → amp c AMP C10H12N5O7P + sbzcoa c O-Succinylbenzoyl-CoA + ppi c Diphosphate in the cytosol. atp c+coa c+sucbz c→amp c+ppi c+sbzcoa c (EC 6.2.1.26), no gene assigned.
- ppa c Propionate (n-C3:0) + atp c ATP C10H12N5O13P3 ⇌ ppad c Propionyladenylate + ppi c Diphosphate in the cytosol. atp c+ppa c⇌ppi c+ppad c, encoded by WP_004090576 or WP_004087830.
- ppad c Propionyladenylate + coa c Coenzyme A ⇌ amp c AMP C10H12N5O7P + h c H+ + ppcoa c Propanoyl-CoA in the cytosol. coa c+ppad c⇌amp c+h c+ppcoa c, encoded by WP_004090576 or WP_004087830.
- 2 h c H+ + 2 o2s c Superoxide anion → h2o2 c Hydrogen peroxide + o2 c O2 O2 in the cytosol. 2.0h c+2.0o2s c⇌h2o2 c+o2 c (EC 1.15.1.1), encoded by WP_011097984 or WP_004090474. Closed in the default model.
- 2 h c H+ + cbm c Carbamate → co2 c CO2 CO2 + nh4 c Ammonium in the cytosol. cbm c+2.0h c→co2 c+nh4 c (EC 4.2.1.104, 3.5.1.110), no gene assigned.
- utp c UTP C9H11N2O15P3 + atp c ATP C10H12N5O13P3 + nh4 c Ammonium → pi c Phosphate + adp c ADP C10H12N5O10P2 + 2 h c H+ + ctp c CTP C9H12N3O14P3 in the cytosol. atp c+nh4 c+utp c→adp c+ctp c+2.0h c+pi c (EC 6.3.4.2), encoded by WP_011097969.
- 2me4p c 2-C-methyl-D-erythritol 4-phosphate + h c H+ + ctp c CTP C9H12N3O14P3 → 4c2me c 4-(cytidine 5'-diphospho)-2-C-methyl-D-erythritol + ppi c Diphosphate in the cytosol. 2me4p c+ctp c+h c→4c2me c+ppi c (EC 2.7.7.60), encoded by WP_011098011.
- 4c2me c 4-(cytidine 5'-diphospho)-2-C-methyl-D-erythritol + atp c ATP C10H12N5O13P3 → adp c ADP C10H12N5O10P2 + h c H+ + 2p4c2me c 2-phospho-4-(cytidine 5'-diphospho)-2-C-methyl-D-erythritol in the cytosol. 4c2me c+atp c→2p4c2me c+adp c+h c (EC 2.7.1.148), no gene assigned.
- 2p4c2me c 2-phospho-4-(cytidine 5'-diphospho)-2-C-methyl-D-erythritol → cmp c CMP C9H12N3O8P + 2mecdp c 2-C-methyl-D-erythritol 2,4-cyclodiphosphate in the cytosol. 2p4c2me c→2mecdp c+cmp c (EC 4.6.1.12), encoded by WP_061278149.
- h c H+ + 2mecdp c 2-C-methyl-D-erythritol 2,4-cyclodiphosphate → h2mb4p c 1-hydroxy-2-methyl-2-(E)-butenyl 4-diphosphate + h2o c H2O H2O in the cytosol. 2mecdp c+h c→h2mb4p c+h2o c, encoded by WP_011098331.
- h c H+ + nadh c Nicotinamide adenine dinucleotide - reduced + h2mb4p c 1-hydroxy-2-methyl-2-(E)-butenyl 4-diphosphate → nad c Nicotinamide adenine dinucleotide + ipdp c Isopentenyl diphosphate + h2o c H2O H2O in the cytosol. h c+h2mb4p c+nadh c→h2o c+ipdp c+nad c (EC 1.17.1.2), encoded by WP_004088705.
- grdp c Geranyl diphosphate + ipdp c Isopentenyl diphosphate → ppi c Diphosphate + frdp c Farnesyl diphosphate in the cytosol. grdp c+ipdp c→frdp c+ppi c (EC 2.5.1.10), encoded by WP_004087914.
- frdp c Farnesyl diphosphate + ipdp c Isopentenyl diphosphate → ggdp c Geranylgeranyl diphosphate C20H33O7P2 + ppi c Diphosphate in the cytosol. frdp c+ipdp c→ppi c+ggdp c (EC 2.5.1.29), encoded by WP_004087914.
- ggdp c Geranylgeranyl diphosphate C20H33O7P2 + ipdp c Isopentenyl diphosphate → ppi c Diphosphate + pendp c All trans Pentaprenyl diphosphate C25H41O7P2 in the cytosol. ipdp c+ggdp c→ppi c+pendp c (EC 2.5.1.81), no gene assigned.
- pheme c Protoheme C34H30FeN4O4 + frdp c Farnesyl diphosphate + h2o c H2O H2O → hemeO c Heme O C49H56FeN4O5 + ppi c Diphosphate in the cytosol. frdp c+h2o c+pheme c→hemeO c+ppi c, encoded by WP_011098033.
- frdp c Farnesyl diphosphate + 8 ipdp c Isopentenyl diphosphate → 8 ppi c Diphosphate + udcpdp c Undecaprenyl diphosphate in the cytosol. frdp c+8.0ipdp c→8.0ppi c+udcpdp c (EC 2.5.1.31), encoded by WP_012382601.
- udcpdp c Undecaprenyl diphosphate + h2o c H2O H2O → pi c Phosphate + h c H+ + udcpp c Undecaprenyl phosphate in the cytosol. h2o c+udcpdp c→h c+pi c+udcpp c, encoded by WP_004090354.
- h c H+ + nadph c Nicotinamide adenine dinucleotide phosphate - reduced + ogmeACP c 3-Oxo-glutaryl-[acyl-carrier protein] methyl ester → nadp c Nicotinamide adenine dinucleotide phosphate + hgmeACP c 3-Hydroxyglutaryl-[acyl-carrier protein] methyl ester in the cytosol. h c+nadph c+ogmeACP c→hgmeACP c+nadp c, encoded by WP_004089947 or WP_004090592 or WP_004572945 or WP_004087912 or WP_004572794.
- hgmeACP c 3-Hydroxyglutaryl-[acyl-carrier protein] methyl ester → egmeACP c Enoylglutaryl-[acyl-carrier protein] methyl ester + h2o c H2O H2O in the cytosol. hgmeACP c→egmeACP c+h2o c (EC 4.2.1.59), encoded by WP_004090967.
- h c H+ + nadph c Nicotinamide adenine dinucleotide phosphate - reduced + egmeACP c Enoylglutaryl-[acyl-carrier protein] methyl ester → nadp c Nicotinamide adenine dinucleotide phosphate + gmeACP c Glutaryl-[acyl-carrier protein] methyl ester in the cytosol. egmeACP c+h c+nadph c→gmeACP c+nadp c (EC 1.3.1.10), encoded by WP_004572945 or WP_004087912.
- h c H+ + malACP c Malonyl-[acyl-carrier protein] + gmeACP c Glutaryl-[acyl-carrier protein] methyl ester → co2 c CO2 CO2 + ACP c Acyl carrier protein + opmeACP c 3-Oxo-pimeloyl-[acyl-carrier protein] methyl ester in the cytosol. gmeACP c+h c+malACP c→ACP c+co2 c+opmeACP c, encoded by WP_004087452 or WP_004088333.
- h c H+ + nadph c Nicotinamide adenine dinucleotide phosphate - reduced + opmeACP c 3-Oxo-pimeloyl-[acyl-carrier protein] methyl ester → nadp c Nicotinamide adenine dinucleotide phosphate + hpmeACP c 3-Hydroxypimeloyl-[acyl-carrier protein] methyl ester in the cytosol. h c+nadph c+opmeACP c→hpmeACP c+nadp c, encoded by WP_004089947 or WP_004090592 or WP_004572945 or WP_004087912 or WP_004572794.
- hpmeACP c 3-Hydroxypimeloyl-[acyl-carrier protein] methyl ester → h2o c H2O H2O + epmeACP c Enoylpimeloyl-[acyl-carrier protein] methyl ester in the cytosol. hpmeACP c→epmeACP c+h2o c (EC 4.2.1.59), encoded by WP_004090967.
- h c H+ + nadph c Nicotinamide adenine dinucleotide phosphate - reduced + epmeACP c Enoylpimeloyl-[acyl-carrier protein] methyl ester → pmeACP c Pimeloyl-[acyl-carrier protein] methyl ester + nadp c Nicotinamide adenine dinucleotide phosphate in the cytosol. epmeACP c+h c+nadph c→nadp c+pmeACP c (EC 1.3.1.10), encoded by WP_004572945 or WP_004087912.
- nadp c Nicotinamide adenine dinucleotide phosphate + 1pyr5c c 1-Pyrroline-5-carboxylate + 2 h2o c H2O H2O → h c H+ + nadh c Nicotinamide adenine dinucleotide - reduced + glu L c L-Glutamate in the cytosol. 1pyr5c c+2.0h2o c+nadp c→glu L c+h c+nadh c, no gene assigned.
- akg c 2-Oxoglutarate + val L c L-Valine ⇌ 3mob c 3-Methyl-2-oxobutanoate + glu L c L-Glutamate in the cytosol. akg c+val L c⇌3mob c+glu L c (EC 2.6.1.6, 2.6.1.42), encoded by WP_004088697.
- accoa c Acetyl-CoA + 3mob c 3-Methyl-2-oxobutanoate + h2o c H2O H2O → 3c3hmp c 3-Carboxy-3-hydroxy-4-methylpentanoate + h c H+ + coa c Coenzyme A in the cytosol. 3mob c+accoa c+h2o c→3c3hmp c+coa c+h c (EC 2.3.3.13), encoded by WP_004087436.
- 2ippm c 2-Isopropylmaleate + h2o c H2O H2O ⇌ 3c3hmp c 3-Carboxy-3-hydroxy-4-methylpentanoate in the cytosol. 2ippm c+h2o c⇌3c3hmp c (EC 4.2.1.33), no gene assigned.
- 3c3hmp c 3-Carboxy-3-hydroxy-4-methylpentanoate ⇌ 3c2hmp c 3-Carboxy-2-hydroxy-4-methylpentanoate + h2o c H2O H2O in the cytosol. 3c3hmp c⇌3c2hmp c+h2o c, encoded by WP_004091187 and WP_004089811.
- 3c2hmp c 3-Carboxy-2-hydroxy-4-methylpentanoate + nad c Nicotinamide adenine dinucleotide → h c H+ + nadh c Nicotinamide adenine dinucleotide - reduced + 3c4mop c 3-Carboxy-4-methyl-2-oxopentanoate in the cytosol. 3c2hmp c+nad c→3c4mop c+h c+nadh c (EC 1.1.1.85), encoded by WP_004090276 or WP_004087531.
- h c H+ + 3c4mop c 3-Carboxy-4-methyl-2-oxopentanoate → co2 c CO2 CO2 + 4mop c 4-Methyl-2-oxopentanoate in the cytosol. 3c4mop c+h c→4mop c+co2 c (EC 1.1.1.85), no gene assigned.
- akg c 2-Oxoglutarate + leu L c L-Leucine ⇌ glu L c L-Glutamate + 4mop c 4-Methyl-2-oxopentanoate in the cytosol. akg c+leu L c⇌4mop c+glu L c (EC 2.6.1.6, 2.6.1.42, 2.6.1.67), encoded by WP_004088697.
- h c H+ + apn3 c 3-Aminopropiononitrile + glu L c L-Glutamate → ggapn3 c Gamma-Glutamyl-beta-aminopropiononitrile in the cytosol. glu L c+h c+apn3 c→ggapn3 c, encoded by WP_038231892.
- dhpt c Dihydropteroate + glu L c L-Glutamate + atp c ATP C10H12N5O13P3 → pi c Phosphate + adp c ADP C10H12N5O10P2 + h c H+ + dhf c 7,8-Dihydrofolate in the cytosol. atp c+dhpt c+glu L c→adp c+dhf c+h c+pi c (EC 6.3.2.17, 6.3.2.12), encoded by WP_012382631.
- h c H+ + nadh c Nicotinamide adenine dinucleotide - reduced + dhf c 7,8-Dihydrofolate → nad c Nicotinamide adenine dinucleotide + thf c 5,6,7,8-Tetrahydrofolate in the cytosol. dhf c+h c+nadh c→nad c+thf c (EC 1.5.1.3), encoded by WP_004091032.
- uacmam c UDP-N-acetyl-D-mannosamine + 2 nad c Nicotinamide adenine dinucleotide + h2o c H2O H2O → 3 h c H+ + 2 nadh c Nicotinamide adenine dinucleotide - reduced + uacmamu c UDP-N-acetyl-D-mannosaminouronate in the cytosol. h2o c+2.0nad c+uacmam c→3.0h c+2.0nadh c+uacmamu c (EC 1.1.1.336), encoded by WP_004088178 or WP_072866329.
- ocACP c Octanoyl-ACP (n-C8:0ACP) + h c H+ + malACP c Malonyl-[acyl-carrier protein] → co2 c CO2 CO2 + ACP c Acyl carrier protein + 3odecACP c 3-Oxodecanoyl-[acyl-carrier protein] in the cytosol. h c+malACP c+ocACP c→3odecACP c+ACP c+co2 c (EC 2.3.1.86), encoded by WP_004087452 or WP_004088333.
- h c H+ + nadph c Nicotinamide adenine dinucleotide phosphate - reduced + 3odecACP c 3-Oxodecanoyl-[acyl-carrier protein] ⇌ nadp c Nicotinamide adenine dinucleotide phosphate + 3hdecACP c (R)-3-Hydroxydecanoyl-[acyl-carrier protein] in the cytosol. 3odecACP c+h c+nadph c⇌3hdecACP c+nadp c (EC 1.1.1.100, 2.3.1.86, 2.3.1.85), encoded by WP_004089947 or WP_004090592 or WP_004572945 or WP_004087912 or WP_004572794.
- 3hdecACP c (R)-3-Hydroxydecanoyl-[acyl-carrier protein] → tdec2eACP c Trans-Dec-2-enoyl-[acyl-carrier protein] + h2o c H2O H2O in the cytosol. 3hdecACP c→h2o c+tdec2eACP c (EC 2.3.1.86, 2.3.1.85, 4.2.1.59, 4.2.1.58, 4.2.1.60, 4.2.1.61), encoded by WP_004090967.
- tdec2eACP c Trans-Dec-2-enoyl-[acyl-carrier protein] + h c H+ + nadph c Nicotinamide adenine dinucleotide phosphate - reduced → nadp c Nicotinamide adenine dinucleotide phosphate + dcaACP c Decanoyl-ACP (n-C10:0ACP) in the cytosol. h c+nadph c+tdec2eACP c→dcaACP c+nadp c (EC 2.3.1.86), encoded by WP_004572945 or WP_004087912.
- h c H+ + malACP c Malonyl-[acyl-carrier protein] + dcaACP c Decanoyl-ACP (n-C10:0ACP) → co2 c CO2 CO2 + ACP c Acyl carrier protein + 3oddecACP c 3-Oxododecanoyl-[acyl-carrier protein] in the cytosol. dcaACP c+h c+malACP c→3oddecACP c+ACP c+co2 c (EC 2.3.1.86), encoded by WP_004087452 or WP_004088333.
- 2 h c H+ + nadph c Nicotinamide adenine dinucleotide phosphate - reduced + 1p3h5c c L 1 Pyrroline 3 hydroxy 5 carboxylate C5H6NO3 ⇌ 4hpro LT c Trans 4 Hydroxy L proline C5H9NO3 + nadp c Nicotinamide adenine dinucleotide phosphate in the cytosol. 2.0h c+nadph c+1p3h5c c⇌nadp c+4hpro LT c (EC 1.5.1.2, 1.5.1.12), encoded by WP_011097910.
- nadp c Nicotinamide adenine dinucleotide phosphate + sbt6p c D-Sorbitol 6-phosphate → h c H+ + nadph c Nicotinamide adenine dinucleotide phosphate - reduced + srb1p_c_Sorbose 1-phosphate in the cytosol. nadp c+sbt6p c→h c+nadph c+srb1p c, encoded by WP_004572963 or WP_004572843 or WP_004089947 or WP_004090592 or WP_004572945 or WP_004087912 or WP_004572794 or WP_004088345.
- actACP c Acetoacetyl-ACP + 23 h c H+ + 16 nadph c Nicotinamide adenine dinucleotide phosphate - reduced + 7 malACP c Malonyl-[acyl-carrier protein] → 7 co2 c CO2 CO2 + 7 ACP c Acyl carrier protein + 16 nadp c Nicotinamide adenine dinucleotide phosphate + ocdcaACP c Octadecanoyl-ACP (n-C18:0ACP) + 8 h2o c H2O H2O in the cytosol. actACP c+23.0h c+7.0malACP c+16.0nadph c→7.0ACP c+7.0co2 c+8.0h2o c+16.0nadp c+ocdcaACP c, encoded by WP_004089947 and WP_004090592 and WP_004572945 and WP_004087912 and WP_004572794 and WP_004090967 and WP_004088333.
- pi c Phosphate + nadp c Nicotinamide adenine dinucleotide phosphate + acg5sa c N-Acetyl-L-glutamate 5-semialdehyde ⇌ acg5p c N-Acetyl-L-glutamyl 5-phosphate + h c H+ + nadph c Nicotinamide adenine dinucleotide phosphate - reduced in the cytosol. acg5sa c+nadp c+pi c⇌acg5p c+h c+nadph c (EC 1.2.1.38), encoded by WP_004091135.
- h c H+ + pyr c Pyruvate → acald c Acetaldehyde + co2 c CO2 CO2 in the cytosol. h c+pyr c→acald c+co2 c (EC 4.1.1.1), no gene assigned.
- h c H+ + nadph c Nicotinamide adenine dinucleotide phosphate - reduced + uaccg c UDP-N-acetyl-3-O-(1-carboxyvinyl)-D-glucosamine → uamr c UDP-N-acetylmuramate + nadp c Nicotinamide adenine dinucleotide phosphate in the cytosol. h c+nadph c+uaccg c→nadp c+uamr c (EC 1.3.1.98), encoded by WP_004088681.
- nadph c Nicotinamide adenine dinucleotide phosphate - reduced + hgentis c Homogentisate C8H7O4 + o2 c O2 O2 ⇌ co2 c CO2 CO2 + nadp c Nicotinamide adenine dinucleotide phosphate + genald c Genald in the cytosol. nadph c+o2 c+hgentis c⇌co2 c+nadp c+genald c, no gene assigned.
- 3 nadp c Nicotinamide adenine dinucleotide phosphate + 3 h2o c H2O H2O + slnt c Selenite → 4 h c H+ + 3 nadph c Nicotinamide adenine dinucleotide phosphate - reduced + sel c Selenate in the cytosol. 3.0h2o c+3.0nadp c+slnt c→4.0h c+3.0nadph c+sel c, encoded by WP_004087333.
- 2cpr5p c 1-(2-Carboxyphenylamino)-1-deoxy-D-ribulose 5-phosphate + h c H+ → co2 c CO2 CO2 + 3ig3p c C'-(3-Indolyl)-glycerol 3-phosphate + h2o c H2O H2O in the cytosol. 2cpr5p c+h c→3ig3p c+co2 c+h2o c (EC 4.1.1.48), encoded by WP_012382675.
- 3ig3p c C'-(3-Indolyl)-glycerol 3-phosphate → g3p c Glyceraldehyde 3-phosphate + indole c Indole in the cytosol. 3ig3p c→g3p c+indole c (EC 4.1.2.8, 4.2.1.20), encoded by (WP_004091208 and WP_004087601) or WP_004091208.
- r5p c Alpha-D-Ribose 5-phosphate + xu5p D c D-Xylulose 5-phosphate ⇌ g3p c Glyceraldehyde 3-phosphate + s7p c Sedoheptulose 7-phosphate in the cytosol. r5p c+xu5p D c⇌g3p c+s7p c (EC 2.2.1.1), encoded by WP_004089792.
- h c H+ + g3p c Glyceraldehyde 3-phosphate + pyr c Pyruvate → co2 c CO2 CO2 + dxyl5p c 1-deoxy-D-xylulose 5-phosphate in the cytosol. g3p c+h c+pyr c→co2 c+dxyl5p c (EC 2.2.1.7), encoded by WP_004087545.
- h c H+ + nadph c Nicotinamide adenine dinucleotide phosphate - reduced + dxyl5p c 1-deoxy-D-xylulose 5-phosphate → 2me4p c 2-C-methyl-D-erythritol 4-phosphate + nadp c Nicotinamide adenine dinucleotide phosphate in the cytosol. dxyl5p c+h c+nadph c→2me4p c+nadp c (EC 1.1.1.267), encoded by WP_004089578.
- h c H+ + nadph c Nicotinamide adenine dinucleotide phosphate - reduced + 3ooctACP c 3-Oxooctanoyl-[acyl-carrier protein] ⇌ 3hoctACP c (R)-3-Hydroxyoctanoyl-[acyl-carrier protein] + nadp c Nicotinamide adenine dinucleotide phosphate in the cytosol. 3ooctACP c+h c+nadph c⇌3hoctACP c+nadp c (EC 1.1.1.100, 2.3.1.86, 2.3.1.85), encoded by WP_004089947 or WP_004090592 or WP_004572945 or WP_004087912 or WP_004572794.
- 3hoctACP c (R)-3-Hydroxyoctanoyl-[acyl-carrier protein] → toct2eACP c Trans-Oct-2-enoyl-[acyl-carrier protein] + h2o c H2O H2O in the cytosol. 3hoctACP c→h2o c+toct2eACP c (EC 2.3.1.86, 2.3.1.85, 4.2.1.59, 4.2.1.58, 4.2.1.61), encoded by WP_004090967.
- h c H+ + nadph c Nicotinamide adenine dinucleotide phosphate - reduced + toct2eACP c Trans-Oct-2-enoyl-[acyl-carrier protein] → ocACP c Octanoyl-ACP (n-C8:0ACP) + nadp c Nicotinamide adenine dinucleotide phosphate in the cytosol. h c+nadph c+toct2eACP c→nadp c+ocACP c (EC 2.3.1.86), encoded by WP_004572945 or WP_004087912.
- nadp c Nicotinamide adenine dinucleotide phosphate + mlthf c 5,10-Methylenetetrahydrofolate ⇌ nadph c Nicotinamide adenine dinucleotide phosphate - reduced + methf c 5,10-Methenyltetrahydrofolate in the cytosol. mlthf c+nadp c⇌methf c+nadph c (EC 1.5.1.5), encoded by WP_004087510.
- h c H+ + nadph c Nicotinamide adenine dinucleotide phosphate - reduced + 3hmop c (R)-3-Hydroxy-3-methyl-2-oxopentanoate → 23dhmp c (R)-2,3-Dihydroxy-3-methylpentanoate + nadp c Nicotinamide adenine dinucleotide phosphate in the cytosol. h c+nadph c+3hmop c→23dhmp c+nadp c, encoded by WP_011097614.
- h c H+ + nadph c Nicotinamide adenine dinucleotide phosphate - reduced + 2ahbut c (S)-2-Aceto-2-hydroxybutanoate ⇌ 23dhmp c (R)-2,3-Dihydroxy-3-methylpentanoate + nadp c Nicotinamide adenine dinucleotide phosphate in the cytosol. 2ahbut c+h c+nadph c⇌23dhmp c+nadp c (EC 1.1.1.86), encoded by WP_011097614.
- 23dhmp c (R)-2,3-Dihydroxy-3-methylpentanoate → 3mop c (S)-3-Methyl-2-oxopentanoate + h2o c H2O H2O in the cytosol. 23dhmp c→3mop c+h2o c (EC 4.2.1.9), encoded by WP_004089938 or WP_004084687.
- glu L c L-Glutamate + 3mop c (S)-3-Methyl-2-oxopentanoate ⇌ akg c 2-Oxoglutarate + ile L c L-Isoleucine in the cytosol. 3mop c+glu L c⇌akg c+ile L c, encoded by WP_004088697.
- akg c 2-Oxoglutarate + e4hglu c L erythro 4 Hydroxyglutamate C5H8NO5 → glu L c L-Glutamate + 4h2oglt c 4 Hydroxy 2 oxoglutarate C5H4O6 in the cytosol. akg c+e4hglu c→glu L c+4h2oglt c (EC 2.6.1.23), encoded by WP_004087643 or WP_004087872.
- 4h2oglt c 4 Hydroxy 2 oxoglutarate C5H4O6 ⇌ glx c Glyoxylate + pyr c Pyruvate in the cytosol. 4h2oglt c⇌glx c+pyr c (EC 4.1.3.16, 4.1.3.42), encoded by WP_004087377.
- h c H+ + nadph c Nicotinamide adenine dinucleotide phosphate - reduced + glx c Glyoxylate → nadp c Nicotinamide adenine dinucleotide phosphate + glyclt c Glycolate C2H3O3 in the cytosol. glx c+h c+nadph c→glyclt c+nadp c (EC 1.1.1.79), no gene assigned.
- icit c Isocitrate + nadp c Nicotinamide adenine dinucleotide phosphate ⇌ akg c 2-Oxoglutarate + nadph c Nicotinamide adenine dinucleotide phosphate - reduced + co2 c CO2 CO2 in the cytosol. icit c+nadp c⇌akg c+co2 c+nadph c (EC 1.1.1.42), encoded by WP_004090374 or WP_004087531.
- akg c 2-Oxoglutarate + 3sala c 3-Sulfino-L-alanine → 3snpyr c 3-Sulfinopyruvate + glu L c L-Glutamate in the cytosol. 3sala c+akg c→glu L c+3snpyr c, encoded by WP_004087643 or WP_004087872.
- glu L c L-Glutamate + ohpb c 2-Oxo-3-hydroxy-4-phosphobutanoate ⇌ akg c 2-Oxoglutarate + phthr c O-Phospho-4-hydroxy-L-threonine in the cytosol. glu L c+ohpb c⇌akg c+phthr c (EC 2.6.1.52), encoded by WP_004089288.
- akg c 2-Oxoglutarate + sucorn c N2-Succinyl-L-ornithine → glu L c L-Glutamate + sucgsa c N2-Succinyl-L-glutamate 5-semialdehyde in the cytosol. akg c+sucorn c→glu L c+sucgsa c (EC 2.6.1.81), encoded by WP_172632645.
- akg c 2-Oxoglutarate + acorn c N2-Acetyl-L-ornithine ⇌ glu L c L-Glutamate + acg5sa c N-Acetyl-L-glutamate 5-semialdehyde in the cytosol. acorn c+akg c⇌acg5sa c+glu L c (EC 2.6.1.11), encoded by WP_172632645 or WP_004084369.
- akg c 2-Oxoglutarate + cys L c L-Cysteine ⇌ glu L c L-Glutamate + mercppyr c Mercaptopyruvate in the cytosol. akg c+cys L c⇌glu L c+mercppyr c (EC 2.6.1.1, 2.6.1.3), encoded by WP_004087643 or WP_004087872.
- akg c 2-Oxoglutarate + sl26da c N-Succinyl-LL-2,6-diaminoheptanedioate ⇌ glu L c L-Glutamate + sl2a6o c N-Succinyl-2-L-amino-6-oxoheptanedioate in the cytosol. akg c+sl26da c⇌glu L c+sl2a6o c (EC 2.6.1.17), encoded by WP_004087643 or WP_004087872.
- glu L c L-Glutamate + atp c ATP C10H12N5O13P3 → adp c ADP C10H12N5O10P2 + glu5p c L-Glutamate 5-phosphate in the cytosol. atp c+glu L c→adp c+glu5p c (EC 2.7.2.11), encoded by WP_161594839.
- glu5p c L-Glutamate 5-phosphate + h c H+ + nadph c Nicotinamide adenine dinucleotide phosphate - reduced → pi c Phosphate + nadp c Nicotinamide adenine dinucleotide phosphate + glu5sa c L-Glutamate 5-semialdehyde in the cytosol. glu5p c+h c+nadph c→glu5sa c+nadp c+pi c (EC 1.2.1.41), encoded by WP_012382634.
- 13dpg c 3-Phospho-D-glyceroyl phosphate + h c H+ + nadph c Nicotinamide adenine dinucleotide phosphate - reduced ⇌ pi c Phosphate + nadp c Nicotinamide adenine dinucleotide phosphate + g3p c Glyceraldehyde 3-phosphate in the cytosol. 13dpg c+h c+nadph c⇌g3p c+nadp c+pi c (EC 1.2.1.59, 1.2.1.13), encoded by WP_011098139.
- dhap c Dihydroxyacetone phosphate ⇌ g3p c Glyceraldehyde 3-phosphate in the cytosol. dhap c⇌g3p c (EC 5.3.1.1), encoded by WP_004572866.
- pi c Phosphate + g3p c Glyceraldehyde 3-phosphate + nad c Nicotinamide adenine dinucleotide ⇌ 13dpg c 3-Phospho-D-glyceroyl phosphate + h c H+ + nadh c Nicotinamide adenine dinucleotide - reduced in the cytosol. g3p c+nad c+pi c⇌13dpg c+h c+nadh c (EC 1.2.1.59, 1.2.1.12), encoded by WP_011098139.
- 3pg c 3-Phospho-D-glycerate + atp c ATP C10H12N5O13P3 ⇌ 13dpg c 3-Phospho-D-glyceroyl phosphate + adp c ADP C10H12N5O10P2 in the cytosol. 3pg c+atp c⇌13dpg c+adp c (EC 2.7.2.3), encoded by WP_172632656.
- dhor S c (S)-Dihydroorotate + h2o c H2O H2O ⇌ h c H+ + cbasp c N-Carbamoyl-L-aspartate in the cytosol. dhor S c+h2o c⇌cbasp c+h c (EC 3.5.2.3), encoded by WP_011097722.
- nad c Nicotinamide adenine dinucleotide + bhb c (R)-3-Hydroxybutanoate ⇌ h c H+ + nadh c Nicotinamide adenine dinucleotide - reduced + acac c Acetoacetate in the cytosol. nad c+bhb c⇌acac c+h c+nadh c (EC 1.1.1.30), encoded by WP_004089947 or WP_004090592 or WP_004572945 or WP_004087912 or WP_004572794.
- h c H+ + so4 c Sulfate + atp c ATP C10H12N5O13P3 → aps c Adenosine 5'-phosphosulfate + ppi c Diphosphate in the cytosol. atp c+h c+so4 c→aps c+ppi c (EC 2.7.7.4), no gene assigned.
- aps c Adenosine 5'-phosphosulfate + atp c ATP C10H12N5O13P3 → adp c ADP C10H12N5O10P2 + h c H+ + paps c 3'-Phosphoadenylyl sulfate in the cytosol. aps c+atp c→adp c+h c+paps c (EC 2.7.1.25), no gene assigned.
- 23dhdp c 2,3-Dihydrodipicolinate + h c H+ + nadh c Nicotinamide adenine dinucleotide - reduced → thdp c 2,3,4,5-Tetrahydrodipicolinate + nad c Nicotinamide adenine dinucleotide in the cytosol. 23dhdp c+h c+nadh c→nad c+thdp c (EC 1.3.1.26), encoded by WP_014607375.
- imp c IMP C10H11N4O8P + nad c Nicotinamide adenine dinucleotide + h2o c H2O H2O → h c H+ + nadh c Nicotinamide adenine dinucleotide - reduced + xmp c Xanthosine 5'-phosphate in the cytosol. h2o c+imp c+nad c→h c+nadh c+xmp c (EC 1.1.1.205), encoded by WP_011097971.
- h c H+ + nadh c Nicotinamide adenine dinucleotide - reduced + fol c Folate → nad c Nicotinamide adenine dinucleotide + dhf c 7,8-Dihydrofolate in the cytosol. h c+nadh c+fol c→dhf c+nad c (EC 1.5.1.3), encoded by WP_004091032.
- h c H+ + nadph c Nicotinamide adenine dinucleotide phosphate - reduced + dhf c 7,8-Dihydrofolate ⇌ nadp c Nicotinamide adenine dinucleotide phosphate + thf c 5,6,7,8-Tetrahydrofolate in the cytosol. dhf c+h c+nadph c⇌nadp c+thf c (EC 1.5.1.3), encoded by WP_004091032.
- nadp c Nicotinamide adenine dinucleotide phosphate + fdxrd c Reduced ferredoxin → h c H+ + nadph c Nicotinamide adenine dinucleotide phosphate - reduced + fdxox c Oxidized ferredoxin in the cytosol. nadp c+fdxrd c→h c+nadph c+fdxox c (EC 1.18.1.2), no gene assigned.
- h c H+ + iasp c Iminoaspartate + h2o c H2O H2O → oaa c Oxaloacetate + nh4 c Ammonium in the cytosol. h c+h2o c+iasp c→nh4 c+oaa c, encoded by WP_004088215 or WP_004087672.
- chor c Chorismate + nh4 c Ammonium → anth c Anthranilate + h c H+ + pyr c Pyruvate + h2o c H2O H2O in the cytosol. chor c+nh4 c→anth c+h c+h2o c+pyr c (EC 4.1.3.27), encoded by WP_011097769 or WP_004572824 or WP_004089531 or (WP_011097769 and WP_004572824 and WP_004089531 and WP_011098319) or WP_011098319.
- anth c Anthranilate + prpp c 5-Phospho-alpha-D-ribose 1-diphosphate → pran c N-(5-Phospho-D-ribosyl)anthranilate + ppi c Diphosphate in the cytosol. anth c+prpp c→ppi c+pran c (EC 2.4.2.18), encoded by WP_011097956.
- pran c N-(5-Phospho-D-ribosyl)anthranilate → 2cpr5p c 1-(2-Carboxyphenylamino)-1-deoxy-D-ribulose 5-phosphate in the cytosol. pran c→2cpr5p c (EC 5.3.1.24), encoded by WP_004087917.
- pan4p c Pantetheine 4'-phosphate + h c H+ + atp c ATP C10H12N5O13P3 → ppi c Diphosphate + dpcoa c Dephospho-CoA in the cytosol. atp c+h c+pan4p c→dpcoa c+ppi c (EC 2.7.7.3), encoded by WP_004088699.
- atp c ATP C10H12N5O13P3 + dpcoa c Dephospho-CoA → adp c ADP C10H12N5O10P2 + h c H+ + coa c Coenzyme A in the cytosol. atp c+dpcoa c→adp c+coa c+h c (EC 2.7.1.24), encoded by WP_011097787.
- coa c Coenzyme A + sdhlam_c_S Succinyldihydrolipoamide C12H20NO4S2 → dhlam_c_Dihydrolipoamide C8H17NOS2 + succoa c Succinyl-CoA in the cytosol. coa c+sdhlam c→succoa c+dhlam c (EC 2.3.1.61), encoded by WP_004085459.
- dhlam_c_Dihydrolipoamide C8H17NOS2 + nad c Nicotinamide adenine dinucleotide → h c H+ + nadh c Nicotinamide adenine dinucleotide - reduced + lpam_c_Lipoamide C8H15NOS2 in the cytosol. nad c+dhlam c→h c+nadh c+lpam c (EC 1.8.1.4), encoded by WP_011097905 or WP_004572888.
- h c H+ + nadh c Nicotinamide adenine dinucleotide - reduced + btal c Butanal C4H8O ⇌ nad c Nicotinamide adenine dinucleotide + 1btol c 1-Butanol in the cytosol. btal c+h c+nadh c⇌nad c+1btol c, encoded by WP_004572963 or WP_004572843 or WP_004089947 or WP_004090592 or WP_004572945 or WP_004087912 or WP_004572794 or WP_004088345.
- nad c Nicotinamide adenine dinucleotide + h2o c H2O H2O + histda c L-histidinal → 2 h c H+ + nadh c Nicotinamide adenine dinucleotide - reduced + his L c L-Histidine in the cytosol. h2o c+nad c+histda c→2.0h c+his L c+nadh c, encoded by WP_004090471.
- ps160 c Phosphatidylserine (dihexadecanoyl, n-C16:0) + h c H+ → pe160 c Phosphatidylethanolamine (dihexadecanoyl, n-C16:0) + co2 c CO2 CO2 in the cytosol. h c+ps160 c→co2 c+pe160 c (EC 4.1.1.65), encoded by WP_004090563.
- 0.548 pe160 c Phosphatidylethanolamine (dihexadecanoyl, n-C16:0) + 0.168 clpn160 c Cardiolipin (tetrahexadecanoyl, n-C16:0) + 0.12 2agpe160 c 2-Acyl-sn-glycero-3-phosphoethanolamine (n-C16:0) + 0.302 pg160 c Phosphatidylglycerol (dihexadecanoyl, n-C16:0) → phospholipid_c_Phospholipid c in the cytosol. 0.122agpe160 c+0.548pe160 c+0.302pg160 c+0.168clpn160 c→phospholipid c, no gene assigned.
- h c H+ + g1p c D-Glucose 1-phosphate + dttp c DTTP C10H13N2O14P3 → ppi c Diphosphate + dtdpglu c DTDPglucose in the cytosol. dttp c+g1p c+h c→dtdpglu c+ppi c (EC 2.7.7.24), encoded by WP_004091108 or WP_012382701.
- dtdpglu c DTDPglucose → dtdp4d6dg c DTDP-4-dehydro-6-deoxy-D-glucose + h2o c H2O H2O in the cytosol. dtdpglu c→dtdp4d6dg c+h2o c (EC 4.2.1.46), encoded by WP_011098060 or WP_004090024 or WP_004088816.
- dtdp4d6dg c DTDP-4-dehydro-6-deoxy-D-glucose → dtdp4d6dm c DTDP-4-dehydro-6-deoxy-L-mannose in the cytosol. dtdp4d6dg c→dtdp4d6dm c (EC 5.1.3.13), encoded by WP_004089300.
- dtdp4d6dm c DTDP-4-dehydro-6-deoxy-L-mannose + h c H+ + nadph c Nicotinamide adenine dinucleotide phosphate - reduced → nadp c Nicotinamide adenine dinucleotide phosphate + dtdprmn c DTDP-L-rhamnose in the cytosol. dtdp4d6dm c+h c+nadph c→dtdprmn c+nadp c (EC 1.1.1.133), encoded by WP_004087979.
- 0.255 uacgala_c_UDP N acetyl D galactosamine C17H25N3O17P2 + 0.014 hexacp c Hexanoyl acyl carrier protein + 0.365 uacgam c UDP-N-acetyl-D-glucosamine + 0.009 octacp c Octanoyl acyl carrier protein + 0.182 kdo c 3-Deoxy-D-manno-2-octulosonate + 0.656 udpgal c UDPgalactose + 0.071 bhtetdec c Beta hydroxy tetradecanoic acid + 0.821 glc bD c D-Glucose + 0.018 dtdprmn c DTDP-L-rhamnose + 0.037 dodecacp c Dodecanoyl-[acp] + 0.008 octeacp c Octadecenoyl-ACP + 0.079 bhdodec c Beta hydroxy dodecanoic acid → 0.068 dtdp c DTDP C10H13N2O11P2 + 0.068 ACP c Acyl carrier protein + lps_c_Lps c + 1.276 udp c UDP C9H11N2O12P2 in the cytosol. 0.018dtdprmn c+0.182kdo c+0.365uacgam c+0.656udpgal c+0.821glc bD c+0.255uacgala c+0.014hexacp c+0.009octacp c+0.037dodecacp c+0.008octeacp c+0.079bhdodec c+0.071bhtetdec c→0.068ACP c+0.068dtdp c+1.276udp c+lps c, no gene assigned.
- dtdp c DTDP C10H13N2O11P2 + atp c ATP C10H12N5O13P3 ⇌ adp c ADP C10H12N5O10P2 + dttp c DTTP C10H13N2O14P3 in the cytosol. atp c+dtdp c⇌adp c+dttp c (EC 2.7.4.6), encoded by WP_004089711.
- 0.7237 datp c DATP C10H12N5O12P3 + 0.89986 dctp c DCTP C9H12N3O13P3 + 0.89986 dgtp c DGTP C10H12N5O13P3 + 0.7237 dttp c DTTP C10H13N2O14P3 → bm_dna_c_DNA component of biomass + 3.24711 ppi c Diphosphate in the cytosol. 0.7237datp c+0.89986dctp c+0.89986dgtp c+0.7237dttp c→3.24711ppi c+bm dna c, no gene assigned.
- 0.987 datp c DATP C10H12N5O12P3 + 0.631 dctp c DCTP C9H12N3O13P3 + 0.631 dgtp c DGTP C10H12N5O13P3 + 0.987 dttp c DTTP C10H13N2O14P3 + 4.4 atp c ATP C10H12N5O13P3 → 4.4 pi c Phosphate + 4.4 adp c ADP C10H12N5O10P2 + 3.237 ppi c Diphosphate in the cytosol. 4.4atp c+0.987datp c+0.631dctp c+0.631dgtp c+0.987dttp c→4.4adp c+4.4pi c+3.237ppi c, no gene assigned.
- pi c Phosphate + thymd c Thymidine C10H14N2O5 ⇌ thym c Thymine C5H6N2O2 + 2dr1p c 2-Deoxy-D-ribose 1-phosphate in the cytosol. pi c+thymd c⇌2dr1p c+thym c (EC 2.4.2.2, 2.4.2.4), no gene assigned.